Beta oxidation of unsaturated fatty acids (n-9) (peroxisomal) in Homo sapiens
Subsystem of Generic genome-scale metabolic model of Homo sapiens (QuantitativeBiology/ai-hackathon-humangem), a genome-scale metabolic model of Homo sapiens. It holds 38 reactions and 9 genes.

1. medium-chain acyl-CoA dehydrogenase (palmitoleoyl-CoA), EC 1.3.8.7, 1.3.8.8, 1.3.8.9, 1.3.3.6
   FAD + palmitoleoyl-CoA <-> FADH2 + trans,cis-hexadeca-2,9-dienoyl-CoA  (peroxisome)
   Genes: ACOX3 or ACOX1
   Evidence: PMID 1047780, 11135616, 8973539

2. enoyl-CoA hydratase (trans,cis-hexadeca-2,9-dienoyl-CoA), EC 4.2.1.17
   H2O + trans,cis-hexadeca-2,9-dienoyl-CoA -> (S)-3-hydroxypalmitoleoyl-CoA  (peroxisome)
   Genes: HADHA and EHHADH and ECI1 and ECI2
   Evidence: PMID 9920399, 10407780, 9568246, 7923814

3. 3-hydroxyacyl-CoA dehydrogenase ((S)-3-hydroxypalmitoleoyl-CoA), EC 1.1.1.35, 1.1.1.211
   (S)-3-hydroxypalmitoleoyl-CoA + NAD+ -> 3-oxopalmitoleoyl-CoA + H+ + NADH  (peroxisome)
   Genes: ACAA1 and EHHADH and HSD17B4
   Evidence: PMID 7923814, 8319713, 11427448, 9920399

4. acetyl-CoA C-acyltransferase (3-oxopalmitoleoyl-CoA), EC 2.3.1.16
   3-oxopalmitoleoyl-CoA + CoA -> (7Z)-tetradecenoyl-CoA + acetyl-CoA  (peroxisome)
   Genes: ACAA1 and MYO5B
   Evidence: PMID 7923814, 9920399, 9568246

5. medium-chain acyl-CoA dehydrogenase ((7Z)-tetradecenoyl-CoA), EC 1.3.8.7, 1.3.8.8, 1.3.8.9, 1.3.3.6
   (7Z)-tetradecenoyl-CoA + FAD <-> FADH2 + trans,cis-myristo-2,7-dienoyl-CoA  (peroxisome)
   Genes: ACOX3 or ACOX1
   Evidence: PMID 1047780, 11135616, 8973539

6. enoyl-CoA hydratase (trans,cis-myristo-2,7-dienoyl-CoA), EC 4.2.1.17
   H2O + trans,cis-myristo-2,7-dienoyl-CoA -> cis-(3S)-hydroxytetradec-7-enoyl-CoA  (peroxisome)
   Genes: HADHA and EHHADH and ECI1 and ECI2
   Evidence: PMID 9568246, 7923814, 9920399, 10407780

7. 3-hydroxyacyl-CoA dehydrogenase (cis-(3S)-hydroxytetradec-7-enoyl-CoA), EC 1.1.1.35, 1.1.1.211
   cis-(3S)-hydroxytetradec-7-enoyl-CoA + NAD+ -> 3-oxomyrist-7-enoyl-CoA + H+ + NADH  (peroxisome)
   Genes: ACAA1 and EHHADH and HSD17B4
   Evidence: PMID 8319713, 11427448, 9920399, 7923814

8. acetyl-CoA C-acyltransferase (3-oxomyrist-7-enoyl-CoA), EC 2.3.1.16
   3-oxomyrist-7-enoyl-CoA + CoA -> (5Z)-dodecenoyl-CoA + acetyl-CoA  (peroxisome)
   Genes: ACAA1 and MYO5B
   Evidence: PMID 9920399, 9568246, 7923814

9. Delta(3)-Delta(2)-enoyl-CoA isomerase ((2E)-dodecenoyl-CoA), EC 5.3.3.8
   (2E)-dodecenoyl-CoA <-> (5Z)-dodecenoyl-CoA  (peroxisome)
   Genes: HADHA and EHHADH and ECI1 and ECI2

10. acyl-CoA oxidase (hexacosenoyl-CoA), EC 1.3.3.6
   FAD + hexacosenoyl-CoA -> FADH2 + trans,cis-2,17-hexacosadienoyl-CoA  (peroxisome)
   Genes: ACOX3 or ACOX1

11. enoyl-CoA hydratase (trans,cis-2,17-hexacosadienoyl-CoA), EC 4.2.1.17
   H2O + trans,cis-2,17-hexacosadienoyl-CoA -> 3(S)-hydroxy-hexacosenoyl-CoA  (peroxisome)
   Genes: HADHA and EHHADH and ECI1 and ECI2

12. 3-hydroxyacyl-CoA dehydrogenase (3(S)-hydroxy-hexacosenoyl-CoA), EC 1.1.1.35, 1.1.1.211
   3(S)-hydroxy-hexacosenoyl-CoA + NAD+ -> 3-oxo-hexacosenoyl-CoA + H+ + NADH  (peroxisome)
   Genes: ACAA1 and EHHADH and HSD17B4

13. acetyl-CoA C-acyltransferase (3-oxo-hexacosenoyl-CoA), EC 2.3.1.16
   3-oxo-hexacosenoyl-CoA + CoA -> (15Z)-tetracosenoyl-CoA + acetyl-CoA  (peroxisome)
   Genes: ACAA1 and MYO5B

14. acyl-CoA oxidase ((15Z)-tetracosenoyl-CoA), EC 1.3.3.6
   (15Z)-tetracosenoyl-CoA + FAD -> FADH2 + trans,cis-2,15-tetracosadienoyl-CoA  (peroxisome)
   Genes: ACOX3 or ACOX1

15. enoyl-CoA hydratase (trans,cis-2,15-tetracosadienoyl-CoA), EC 4.2.1.17
   H2O + trans,cis-2,15-tetracosadienoyl-CoA -> 3(S)-hydroxy-cis-15-tetracosaenoyl-CoA  (peroxisome)
   Genes: HADHA and EHHADH and ECI1 and ECI2

16. 3-hydroxyacyl-CoA dehydrogenase (3(S)-hydroxy-cis-15-tetracosaenoyl-CoA), EC 1.1.1.35, 1.1.1.211
   3(S)-hydroxy-cis-15-tetracosaenoyl-CoA + NAD+ -> 3-oxo-cis-15-tetracosaenoyl-CoA + H+ + NADH  (peroxisome)
   Genes: ACAA1 and EHHADH and HSD17B4

17. acetyl-CoA C-acyltransferase (3-oxo-cis-15-tetracosaenoyl-CoA), EC 2.3.1.16
   3-oxo-cis-15-tetracosaenoyl-CoA + CoA -> (13Z)-docosenoyl-CoA + acetyl-CoA  (peroxisome)
   Genes: ACAA1 and MYO5B

18. acyl-CoA oxidase ((13Z)-docosenoyl-CoA), EC 1.3.3.6
   (13Z)-docosenoyl-CoA + FAD -> FADH2 + trans,cis-2,13-docosadienoyl-CoA  (peroxisome)
   Genes: ACOX3 or ACOX1

19. enoyl-CoA hydratase (trans,cis-2,13-docosadienoyl-CoA), EC 4.2.1.17
   H2O + trans,cis-2,13-docosadienoyl-CoA -> 3(S)-hydroxy-13-cis-docosenoyl-CoA  (peroxisome)
   Genes: HADHA and EHHADH and ECI1 and ECI2

20. 3-hydroxyacyl-CoA dehydrogenase (3(S)-hydroxy-13-cis-docosenoyl-CoA), EC 1.1.1.35, 1.1.1.211
   3(S)-hydroxy-13-cis-docosenoyl-CoA + NAD+ -> 3-oxo-13cis-docosenoyl-CoA + H+ + NADH  (peroxisome)
   Genes: ACAA1 and EHHADH and HSD17B4

21. acetyl-CoA C-acyltransferase (3-oxo-13cis-docosenoyl-CoA), EC 2.3.1.16
   3-oxo-13cis-docosenoyl-CoA + CoA -> (11Z)-eicosenoyl-CoA + acetyl-CoA  (peroxisome)
   Genes: ACAA1 and MYO5B

22. acyl-CoA oxidase ((11Z)-eicosenoyl-CoA), EC 1.3.3.6
   (11Z)-eicosenoyl-CoA + FAD -> FADH2 + trans,cis-2,11-eicosadienoyl-CoA  (peroxisome)
   Genes: ACOX3 or ACOX1

23. enoyl-CoA hydratase (trans,cis-2,11-eicosadienoyl-CoA), EC 4.2.1.17
   H2O + trans,cis-2,11-eicosadienoyl-CoA -> 3(S)-hydroxy-11-cis-eicosenoyl-CoA  (peroxisome)
   Genes: HADHA and EHHADH and ECI1 and ECI2

24. 3-hydroxyacyl-CoA dehydrogenase (3(S)-hydroxy-11-cis-eicosenoyl-CoA), EC 1.1.1.35, 1.1.1.211
   3(S)-hydroxy-11-cis-eicosenoyl-CoA + NAD+ -> 3-oxo-11-cis-eicosenoyl-CoA + H+ + NADH  (peroxisome)
   Genes: ACAA1 and EHHADH and HSD17B4

25. acetyl-CoA C-acyltransferase (3-oxo-11-cis-eicosenoyl-CoA), EC 2.3.1.16
   3-oxo-11-cis-eicosenoyl-CoA + CoA -> acetyl-CoA + oleoyl-CoA  (peroxisome)
   Genes: ACAA1 and MYO5B

26. acyl-CoA oxidase (oleoyl-CoA), EC 1.3.3.6
   FAD + oleoyl-CoA -> FADH2 + trans,cis-octadeca-2,9-dienoyl-CoA  (peroxisome)
   Genes: ACOX3 or ACOX1

27. enoyl-CoA hydratase (trans,cis-octadeca-2,9-dienoyl-CoA), EC 4.2.1.17
   H2O + trans,cis-octadeca-2,9-dienoyl-CoA -> (S)-3-hydroxyoleyleoyl-CoA  (peroxisome)
   Genes: HADHA and EHHADH and ECI1 and ECI2

28. 3-hydroxyacyl-CoA dehydrogenase ((S)-3-hydroxyoleyleoyl-CoA), EC 1.1.1.35, 1.1.1.211
   (S)-3-hydroxyoleyleoyl-CoA + NAD+ -> 3-oxooleoyl-CoA + H+ + NADH  (peroxisome)
   Genes: ACAA1 and EHHADH and HSD17B4

29. acetyl-CoA C-acyltransferase (3-oxooleoyl-CoA), EC 2.3.1.16
   3-oxooleoyl-CoA + CoA -> 7-hexadecenoyl-CoA + acetyl-CoA  (peroxisome)
   Genes: ACAA1 and MYO5B

30. acyl-CoA oxidase (7-hexadecenoyl-CoA), EC 1.3.3.6
   7-hexadecenoyl-CoA + FAD -> FADH2 + trans,cis-hexadeca-2,7-dienoyl-CoA  (peroxisome)
   Genes: ACOX3 or ACOX1
   Evidence: PMID 1047780, 8973539, 11135616

31. enoyl-CoA hydratase (trans,cis-hexadeca-2,7-dienoyl-CoA), EC 4.2.1.17
   H2O + trans,cis-hexadeca-2,7-dienoyl-CoA -> (S)-3-hydroxy-7-hexadecenoyl-CoA  (peroxisome)
   Genes: HADHA and EHHADH and ECI1 and ECI2
   Evidence: PMID 9920399, 10407780, 9568246, 7923814

32. 3-hydroxyacyl-CoA dehydrogenase ((S)-3-hydroxy-7-hexadecenoyl-CoA), EC 1.1.1.35, 1.1.1.211
   (S)-3-hydroxy-7-hexadecenoyl-CoA + NAD+ -> 3-oxo-7-hexadecenoyl-CoA + H+ + NADH  (peroxisome)
   Genes: ACAA1 and EHHADH and HSD17B4
   Evidence: PMID 7923814, 8319713, 11427448, 9920399

33. acetyl-CoA C-acyltransferase (3-oxo-7-hexadecenoyl-CoA), EC 2.3.1.16
   3-oxo-7-hexadecenoyl-CoA + CoA -> 5-tetradecenoyl-CoA + acetyl-CoA  (peroxisome)
   Genes: ACAA1 and MYO5B
   Evidence: PMID 7923814, 9920399, 9568246

34. acyl-CoA oxidase (5-tetradecenoyl-CoA), EC 1.3.3.6
   5-tetradecenoyl-CoA + FAD -> FADH2 + trans,cis-myristo-2,5-dienoyl-CoA  (peroxisome)
   Genes: ACOX3 or ACOX1
   Evidence: PMID 1047780, 8973539, 11135616

35. enoyl-CoA hydratase (trans,cis-myristo-2,5-dienoyl-CoA), EC 4.2.1.17
   H2O + trans,cis-myristo-2,5-dienoyl-CoA -> cis-(3S)-hydroxytetradec-5-enoyl-CoA  (peroxisome)
   Genes: HADHA and EHHADH and ECI1 and ECI2
   Evidence: PMID 9568246, 7923814, 9920399, 10407780

36. 3-hydroxyacyl-CoA dehydrogenase (cis-(3S)-hydroxytetradec-5-enoyl-CoA), EC 1.1.1.35, 1.1.1.211
   cis-(3S)-hydroxytetradec-5-enoyl-CoA + NAD+ -> 3-oxomyrist-5-enoyl-CoA + H+ + NADH  (peroxisome)
   Genes: ACAA1 and EHHADH and HSD17B4
   Evidence: PMID 8319713, 11427448, 9920399, 7923814

37. acetyl-CoA C-acyltransferase (3-oxomyrist-5-enoyl-CoA), EC 2.3.1.16
   3-oxomyrist-5-enoyl-CoA + CoA -> (3Z)-dodecenoyl-CoA + acetyl-CoA  (peroxisome)
   Genes: ACAA1 and MYO5B
   Evidence: PMID 9920399, 9568246, 7923814

38. 3-cis-Dodecenoyl-CoA delta3-cis-delta2-trans-isomerase, EC 5.3.3.8
   (2E)-dodecenoyl-CoA <-> (3Z)-dodecenoyl-CoA  (peroxisome)
   Genes: HADHA and EHHADH and ECI1 and ECI2
   Evidence: PMID 8486162